A KEGG organism pathway
Organism: Staphylococcus lugdunensis N920143 (Prokaryotes > Bacteria > Bacilli > Staphylococcus)
The steps and any description are KEGG's general ones. This genome's genes are matched to them by orthology.

Genes
  mutS (SLUG_15990): DNA mismatch repair protein MutS [K03555]
  SLUG_17340: MutS family DNA mismatch repair protein [K07456]
  mutL (SLUG_15980): DNA mismatch repair protein MutL [K03572]
  pcrA (SLUG_10600): ATP-dependent DNA helicase [K03657; EC 5.6.2.4]
  SLUG_13880: putative exodeoxyribonuclease VII large subunit [K03601; EC 3.1.11.6]
  SLUG_13890: putative exodeoxyribonuclease VII small subunit [K03602; EC 3.1.11.6]
  SLUG_12820: putative single-stranded-DNA-specific exonuclease [K07462; EC 3.1.-.-]
  SLUG_08430: SSB family protein [K03111]
  SLUG_09690: putative single strand DNA-binding protein [K03111]
  ssb (SLUG_23880): putative single-strand DNA-binding protein [K03111]
  dnaE (SLUG_12250): DNA polymerase III subunit alpha [K02337; EC 2.7.7.7]
  polC (SLUG_16320): DNA polymerase III PolC-type [K03763; EC 2.7.7.7]
  dnaN (SLUG_00020): DNA polymerase III, beta chain [K02338; EC 2.7.7.7]
  dnaX (SLUG_23330): DNA polymerase III, tau subunit [K02343; EC 2.7.7.7]
  SLUG_13250: conserved hypothetical protein [K02340; EC 2.7.7.7]
  holB (SLUG_23240): putative DNA polymerase III, delta' subunit [K02341; EC 2.7.7.7]
  SLUG_10730: putative exonuclease [K02342; EC 2.7.7.7]
  lig (SLUG_10610): DNA ligase [K01972; EC 6.5.1.2]

This pathway is Mismatch repair - Staphylococcus lugdunensis N920143.
KEGG pathway sln03430
Class: Genetic Information Processing > Replication and repair

DNA mismatch repair (MMR) is a highly conserved biological pathway that plays a key role in maintaining genomic stability. MMR corrects DNA mismatches generated during DNA replication, thereby preventing mutations from becoming permanent in dividing cells. MMR also suppresses homologous recombination and was recently shown to play a role in DNA damage signaling. Defects in MMR are associated with genome-wide instability, predisposition to certain types of cancer including HNPCC, resistance to certain chemotherapeutic agents, and abnormalities in meiosis and sterility in mammalian systems. The Escherichia coli MMR pathway has been extensively studied and is well characterized. In E. coli, the mismatch-activated MutS-MutL-ATP complex licenses MutH to incise the nearest unmethylated GATC sequence. UvrD and an exonuclease generate a gap. This gap is filled by pol III and DNA ligase. The GATC sites are then methylated by Dam. Several human MMR proteins have been identified based on their homology to E. coli MMR proteins. These include human homologs of MutS and MutL. Although E. coli MutS and MutL proteins are homodimers, human MutS and MutL homologs are heterodimers. The role of hemimethylated dGATC sites as a signal for strand discrimination is not conserved from E. coli to human. Human MMR is presumed to be nick-directed in vivo, and is thought to discriminate daughter and template strands using a strand-specific nick.
